One subsystem of SRR9206200.asm1 (Gibbons-Lab/2021_microbiome_course_data), a genome-scale metabolic model of an organism or community that the file does not name: 4 reactions and 3 genes.
The model file names no subsystems; reactions are grouped by the subsystem or pathway that their identifiers have in BiGG, VMH, KEGG or MetaCyc, so a group may be only a fragment of its pathway.

1. Geranylgeranyltranstransferase, EC 2.5.1.81
   Geranylgeranyl diphosphate + Isopentenyl diphosphate → All trans Pentaprenyl diphosphate + Diphosphate  (cytosol)
   Genes: k141_22_9 or k141_44_117
   Rhea 25694, 25695; KEGG R07475; MetaNetX MNXR100137

2. Trans pentaprenyltranstransferase, EC 2.5.1.-
   Isopentenyl diphosphate + All trans Pentaprenyl diphosphate → All trans Hexaprenyl diphosphate + Diphosphate  (cytosol)
   Genes: k141_22_9
   Rhea 22632, 22633; KEGG R05613; MetaNetX MNXR103150

3. MECDPDH4E
   2-C-methyl-D-erythritol 2,4-cyclodiphosphate + Reduced ferredoxin + H+ ⇌ Oxidized ferredoxin + 1-hydroxy-2-methyl-2-(E)-butenyl 4-diphosphate + H2O  (cytosol)
   Genes: k141_44_126

4. 2C-methyl-D-erythritol 2,4 cyclodiphosphate dehydratase
   2-C-methyl-D-erythritol 2,4-cyclodiphosphate + NADPH → 1-hydroxy-2-methyl-2-(E)-butenyl 4-diphosphate + H2O + NADP+  (cytosol)
   Genes: k141_44_126
   MetaNetX MNXR101451

Genes: k141_22_9, k141_44_117, k141_44_126

Subsystem: Terpenoid backbone biosynthesis